Biosynthesis of secondary metabolites - Plantactinospora sp. BB1 (part 3 of 3)
KEGG pathway plat01110
Organism: Plantactinospora sp. BB1 (Prokaryotes > Bacteria > Actinomycetota > Plantactinospora)
Derived from the reference map by orthology, which does not show that the pathway is active here.

Further reactions
* N-Methylputrescine <=> 1-Methylpyrrolinium. N-Methylputrescine + Oxygen + H+ <=> 1-Methylpyrrolinium + Hydrogen peroxide + Ammonia (R04027, EC 1.4.3.21). Catalysed by primary-amine oxidase: C6W10_06190.
* S-Adenosylmethioninamine + Putrescine <=> Spermidine. S-Adenosylmethioninamine + Putrescine <=> 5'-Methylthioadenosine + Spermidine (R01920, EC 2.5.1.16). Catalysed by spermidine synthase: C6W10_19250.
* sn-Glycerol 3-phosphate <=> Glycerone phosphate. sn-Glycerol 3-phosphate + NAD+ <=> Glycerone phosphate + NADH + H+ (R00842, EC 1.1.1.94). Catalysed by glycerol-3-phosphate dehydrogenase (NAD(P)+): C6W10_13655, C6W10_18210.
* sn-Glycerol 3-phosphate <=> Glycerone phosphate. sn-Glycerol 3-phosphate + NADP+ <=> Glycerone phosphate + NADPH + H+ (R00844, EC 1.1.1.94). Catalysed by glycerol-3-phosphate dehydrogenase (NAD(P)+): C6W10_13655, C6W10_18210.
* sn-Glycerol 3-phosphate <=> Glycerone phosphate. sn-Glycerol 3-phosphate + FAD <=> Glycerone phosphate + FADH2 (R00848, EC 1.1.5.3). Catalysed by glycerol-3-phosphate dehydrogenase: C6W10_08180.
* D-Ribulose 5-phosphate <=> D-Xylulose 5-phosphate (R01529, EC 5.1.3.1). Catalysed by ribulose-phosphate 3-epimerase: rpe (C6W10_31955).
* 2-Polyprenyl-6-methoxy-1,4-benzoquinone <=> 2-Polyprenyl-3-methyl-6-methoxy-1,4-benzoquinone. 2-Polyprenyl-6-methoxy-1,4-benzoquinone + S-Adenosyl-L-methionine <=> 2-Polyprenyl-3-methyl-6-methoxy-1,4-benzoquinone + S-Adenosyl-L-homocysteine (R08774). Catalysed by demethylmenaquinone methyltransferase / 2-methoxy-6-polyprenyl-1,4-benzoquinol methylase: C6W10_28555.
* D-Fructose 6-phosphate <=> D-Fructose 1,6-bisphosphate. ATP + D-Fructose 6-phosphate <=> ADP + D-Fructose 1,6-bisphosphate (R00756, EC 2.7.1.11). Catalysed by ATP-dependent phosphofructokinase / diphosphate-dependent phosphofructokinase: C6W10_26655.
* D-Fructose 1,6-bisphosphate <=> Glycerone phosphate + D-Glyceraldehyde 3-phosphate (R01068, EC 4.1.2.13). Catalysed by fructose-bisphosphate aldolase, class II: C6W10_16595, C6W10_30925.
* D-Glyceraldehyde 3-phosphate <=> Glycerone phosphate (R01015, EC 5.3.1.1). Catalysed by triosephosphate isomerase (TIM): C6W10_33645.
* D-Glyceraldehyde 3-phosphate <=> 3-Phospho-D-glyceroyl phosphate. D-Glyceraldehyde 3-phosphate + Orthophosphate + NAD+ <=> 3-Phospho-D-glyceroyl phosphate + NADH + H+ (R01061, EC 1.2.1.12). Catalysed by glyceraldehyde 3-phosphate dehydrogenase (phosphorylating): gap (C6W10_33655).
* D-Glyceraldehyde 3-phosphate + D-Fructose 6-phosphate <=> D-Erythrose 4-phosphate + D-Xylulose 5-phosphate. D-Fructose 6-phosphate + D-Glyceraldehyde 3-phosphate <=> D-Erythrose 4-phosphate + D-Xylulose 5-phosphate (R01067, EC 2.2.1.1). Catalysed by transketolase: C6W10_33605, C6W10_34020.
* D-Glyceraldehyde 3-phosphate + Sedoheptulose 7-phosphate <=> D-Xylulose 5-phosphate + D-Ribose 5-phosphate. Sedoheptulose 7-phosphate + D-Glyceraldehyde 3-phosphate <=> D-Ribose 5-phosphate + D-Xylulose 5-phosphate (R01641, EC 2.2.1.1). Catalysed by transketolase: C6W10_33605, C6W10_34020.
* D-Ribose 5-phosphate <=> 5-Phospho-alpha-D-ribose 1-diphosphate. ATP + D-Ribose 5-phosphate <=> AMP + 5-Phospho-alpha-D-ribose 1-diphosphate (R01049, EC 2.7.6.1). Catalysed by ribose-phosphate pyrophosphokinase: C6W10_09420, C6W10_18825.
* D-Ribose 5-phosphate <=> D-Ribulose 5-phosphate (R01056, EC 5.3.1.6). Catalysed by ribose 5-phosphate isomerase B: C6W10_03575, C6W10_35485.
* D-Glyceraldehyde 3-phosphate + Sedoheptulose 7-phosphate <=> D-Erythrose 4-phosphate + D-Fructose 6-phosphate. Sedoheptulose 7-phosphate + D-Glyceraldehyde 3-phosphate <=> D-Erythrose 4-phosphate + D-Fructose 6-phosphate (R08575, EC 2.2.1.2). Catalysed by transaldolase: tal (C6W10_33610).
* D-Fructose 6-phosphate <=> D-Fructose 1,6-bisphosphate. D-Fructose 1,6-bisphosphate + H2O <=> D-Fructose 6-phosphate + Orthophosphate (R00762, EC 3.1.3.11). Catalysed by fructose-1,6-bisphosphatase II: glpX (C6W10_09985).
* D-Fructose 6-phosphate <=> D-Fructose 1,6-bisphosphate. Diphosphate + D-Fructose 6-phosphate <=> Orthophosphate + D-Fructose 1,6-bisphosphate (R00764, EC 2.7.1.90). Catalysed by ATP-dependent phosphofructokinase / diphosphate-dependent phosphofructokinase: C6W10_26655.
* D-Mannose 1-phosphate <=> NDP-D-mannose (R11429). Catalysed by NDP-mannose synthase: C6W10_05155.
* L-2-Aminoadipate <=> 2-Oxoadipate. L-2-Aminoadipate + 2-Oxoglutarate <=> 2-Oxoadipate + L-Glutamate (R01939, EC 2.6.1.39). Catalysed by 2-aminoadipate transaminase: C6W10_01230, C6W10_30080, C6W10_34085.
* 2-Oxoadipate <=> Glutaryl-CoA. 2-Oxoadipate + CoA + NAD+ <=> Glutaryl-CoA + CO2 + NADH + H+ (R01933, EC 1.2.1.-). Catalysed by dihydrolipoyl dehydrogenase: lpdA.
* Glutaryl-CoA <=> Crotonoyl-CoA. Glutaryl-CoA + Electron-transferring flavoprotein <=> Crotonoyl-CoA + Reduced electron-transferring flavoprotein + CO2 (R02488, EC 1.3.8.6). Catalysed by glutaryl-CoA dehydrogenase: C6W10_29220.
* Deacetylcephalosporin C <=> Cephalosporin C. Cephalosporin C + H2O <=> Deacetylcephalosporin C + Acetate (R03062, EC 3.1.1.41). Catalysed by cephalosporin-C deacetylase: C6W10_35680.
* Cephalosporin C <=> (7R)-7-(5-Carboxy-5-oxopentanoyl)aminocephalosporinate. Cephalosporin C + H2O + Oxygen <=> (7R)-7-(5-Carboxy-5-oxopentanoyl)aminocephalosporinate + Ammonia + Hydrogen peroxide (R07400, EC 1.4.3.3). Catalysed by D-amino-acid oxidase: C6W10_05870, C6W10_25355.
* Indole <=> L-Tryptophan. L-Serine + Indole <=> L-Tryptophan + H2O (R00674, EC 4.2.1.20). Catalysed by tryptophan synthase alpha chain: C6W10_25840; tryptophan synthase beta chain: trpB; tryptophan synthase beta chain: C6W10_04440.
* L-Arginine <=> Urea + L-Ornithine. L-Arginine + H2O <=> L-Ornithine + Urea (R00551, EC 3.5.3.1). Catalysed by arginase: C6W10_25640.
* L-Arginine <=> L-Citrulline. L-Arginine + H2O <=> L-Citrulline + Ammonia (R00552, EC 3.5.3.6). Catalysed by arginine deiminase: C6W10_30565.
* Agmatine <=> Putrescine. Agmatine + H2O <=> Putrescine + Urea (R01157, EC 3.5.3.11). Catalysed by agmatinase: C6W10_21780.
* Propanoyl-CoA <=> (S)-Methylmalonyl-CoA. ATP + Propanoyl-CoA + HCO3- <=> ADP + Orthophosphate + (S)-Methylmalonyl-CoA (R01859, EC 6.4.1.3). Catalysed by acetyl-CoA/propionyl-CoA/long-chain acyl-CoA carboxylase, biotin carboxylase, biotin carboxyl carrier protein: C6W10_09800; propionyl-CoA/long-chain acyl-CoA carboxylase carboxyl transferase subunit: C6W10_09880.
* Prephenate <=> 3-(4-Hydroxyphenyl)pyruvate. Prephenate + NAD+ <=> 3-(4-Hydroxyphenyl)pyruvate + CO2 + NADH + H+ (R01728, EC 1.3.1.12). Catalysed by prephenate dehydrogenase: C6W10_06630.
* Isocitrate <=> Oxalosuccinate. Isocitrate + NADP+ <=> Oxalosuccinate + NADPH + H+ (R01899, EC 1.1.1.42). Catalysed by isocitrate dehydrogenase: C6W10_23900.
* Oxalosuccinate <=> 2-Oxoglutarate. Oxalosuccinate <=> 2-Oxoglutarate + CO2 (R00268, EC 1.1.1.42). Catalysed by isocitrate dehydrogenase: C6W10_23900.
* (S)-Malate <=> Fumarate. (S)-Malate <=> Fumarate + H2O (R01082, EC 4.2.1.2). Catalysed by fumarate hydratase, class I: C6W10_07585; fumarate hydratase, class II: aspA (C6W10_07600).
* D-Glucose 1-phosphate <=> alpha-D-Glucose 6-phosphate (R00959, EC 5.4.2.2). Catalysed by phosphoglucomutase: C6W10_06330.
* alpha-D-Glucose 6-phosphate <=> beta-D-Glucose 6-phosphate (R02739, EC 5.3.1.9). Catalysed by glucose-6-phosphate isomerase: C6W10_33615; glucose-6-phosphate isomerase, archaeal: C6W10_35555.
* beta-D-Glucose 6-phosphate <=> D-Glucono-1,5-lactone 6-phosphate. beta-D-Glucose 6-phosphate + NADP+ <=> D-Glucono-1,5-lactone 6-phosphate + NADPH + H+ (R02736, EC 1.1.1.363, 1.1.1.49). Catalysed by glucose-6-phosphate 1-dehydrogenase: C6W10_33620.
* D-Glucono-1,5-lactone 6-phosphate <=> 6-Phospho-D-gluconate. D-Glucono-1,5-lactone 6-phosphate + H2O <=> 6-Phospho-D-gluconate (R02035, EC 3.1.1.31). Catalysed by 6-phosphogluconolactonase: pgl (C6W10_33630); 6-phosphogluconolactonase: C6W10_22620.
* 6-Phospho-D-gluconate <=> D-Ribulose 5-phosphate. 6-Phospho-D-gluconate + NADP+ <=> D-Ribulose 5-phosphate + CO2 + NADPH + H+ (R01528, EC 1.1.1.44). Catalysed by 6-phosphogluconate dehydrogenase: C6W10_00145, gnd (C6W10_30000).
* 6-Phospho-D-gluconate <=> D-Ribulose 5-phosphate. 6-Phospho-D-gluconate + NAD+ <=> D-Ribulose 5-phosphate + CO2 + NADH + H+ (R10221, EC 1.1.1.343). Catalysed by 6-phosphogluconate dehydrogenase: C6W10_00145, gnd.
* beta-D-Glucose 6-phosphate <=> D-Glucono-1,5-lactone 6-phosphate. beta-D-Glucose 6-phosphate + NAD+ <=> D-Glucono-1,5-lactone 6-phosphate + NADH + H+ (R10907, EC 1.1.1.363). Catalysed by glucose-6-phosphate 1-dehydrogenase: C6W10_33620.
* alpha-D-Glucose 6-phosphate <=> beta-D-Fructose 6-phosphate (R02740, EC 5.3.1.9). Catalysed by glucose-6-phosphate isomerase: C6W10_33615; glucose-6-phosphate isomerase, archaeal: C6W10_35555.
* alpha-D-Glucose 6-phosphate <=> D-Fructose 6-phosphate (R13199, EC 5.3.1.9). Catalysed by glucose-6-phosphate isomerase: C6W10_33615; glucose-6-phosphate isomerase, archaeal: C6W10_35555.
* D-Glucose 1-phosphate <=> D-Glucose 6-phosphate (R08639, EC 5.4.2.2). Catalysed by phosphoglucomutase: C6W10_06330.
* D-Glucose 6-phosphate <=> D-Glucose. ATP + D-Glucose <=> ADP + D-Glucose 6-phosphate (R00299, EC 2.7.1.2). Catalysed by glucokinase: C6W10_05420, C6W10_07930, C6W10_11795, C6W10_13665, C6W10_26720.
* D-Glucono-1,5-lactone <=> D-Gluconic acid. D-Glucono-1,5-lactone + H2O <=> D-Gluconic acid (R01519, EC 3.1.1.17). Catalysed by gluconolactonase: C6W10_19985.
* D-Gluconic acid <=> 6-Phospho-D-gluconate. ATP + D-Gluconic acid <=> ADP + 6-Phospho-D-gluconate (R01737, EC 2.7.1.12). Catalysed by gluconokinase: C6W10_17550; gluconokinase: C6W10_05805, C6W10_21565.
* D-Glucose 6-phosphate <=> D-Fructose 6-phosphate (R00771, EC 5.3.1.9). Catalysed by glucose-6-phosphate isomerase: C6W10_33615; glucose-6-phosphate isomerase, archaeal: C6W10_35555.
* D-Glucose 6-phosphate <=> 1D-myo-Inositol 3-phosphate (R07324, EC 5.5.1.4). Catalysed by myo-inositol-1-phosphate synthase: C6W10_30190, C6W10_34715.
* 1D-myo-Inositol 3-phosphate <=> myo-Inositol. 1D-myo-Inositol 3-phosphate + H2O <=> myo-Inositol + Orthophosphate (R01187, EC 3.1.3.25). Catalysed by myo-inositol-1(or 4)-monophosphatase: C6W10_15140, C6W10_33010.
* myo-Inositol <=> 2,4,6/3,5-Pentahydroxycyclohexanone. myo-Inositol + NAD+ <=> 2,4,6/3,5-Pentahydroxycyclohexanone + NADH + H+ (R01183, EC 1.1.1.18). Catalysed by myo-inositol 2-dehydrogenase / D-chiro-inositol 1-dehydrogenase: C6W10_01145, C6W10_25785.
* Starch <=> Maltose + Dextrin. Starch <=> Dextrin + Maltose (R02112, EC 3.2.1.1). Catalysed by alpha-amylase: C6W10_27575; maltose alpha-D-glucosyltransferase / alpha-amylase: C6W10_11100.
* Maltodextrin <=> Maltose. Maltodextrin + H2O <=> Maltose (R11262, EC 3.2.1.1). Catalysed by alpha-amylase: C6W10_27575; maltose alpha-D-glucosyltransferase / alpha-amylase: C6W10_11100.
* O-Succinyl-L-homoserine <=> Succinate + L-Cystathionine. O-Succinyl-L-homoserine + L-Cysteine <=> L-Cystathionine + Succinate (R03260, EC 2.5.1.48). Catalysed by cystathionine gamma-synthase: C6W10_23520.
* Succinate <=> Succinyl-CoA. ATP + Succinate + CoA <=> ADP + Orthophosphate + Succinyl-CoA (R00405, EC 6.2.1.5). Catalysed by succinyl-CoA synthetase alpha subunit: C6W10_05575, C6W10_23975; succinyl-CoA synthetase beta subunit: C6W10_05570, C6W10_23980.
* Succinate <=> Fumarate. Quinone + Succinate <=> Hydroquinone + Fumarate (R02164, EC 1.3.5.1). Catalysed by succinate dehydrogenase flavoprotein subunit: C6W10_06155, C6W10_10140; succinate dehydrogenase iron-sulfur subunit: C6W10_06160, C6W10_10135; succinate dehydrogenase cytochrome b subunit: C6W10_06150.
* L-Threonine <=> Glycine. L-Threonine <=> Glycine + Acetaldehyde (R00751, EC 4.1.2.48). Catalysed by threonine aldolase: C6W10_26485.
* L-Threonine <=> 2-Oxobutanoate. L-Threonine <=> 2-Oxobutanoate + Ammonia (R00996, EC 4.3.1.19). Catalysed by threonine dehydratase: C6W10_18725, C6W10_23505, C6W10_28105, C6W10_34560.
* gamma-Carotene <=> Chlorobactene. gamma-Carotene + 2 Acceptor <=> Chlorobactene + 2 Reduced acceptor (R07541, EC 1.3.99.39). Catalysed by carotenoid phi-ring synthase / carotenoid chi-ring synthase: C6W10_07760.
* dTDP-4-oxo-2-deoxy-alpha-D-pentos-2-ene <=> dTDP-4-oxo-2-deoxy-beta-L-xylose. dTDP-4-oxo-2-deoxy-alpha-D-pentos-2-ene + NADPH + H+ <=> dTDP-4-oxo-2-deoxy-beta-L-xylose + NADP+ (R11474, EC 1.1.1.-). Catalysed by NDP-hexose C3-ketoreductase / dTDP-4-oxo-2-deoxy-alpha-D-pentos-2-ene 2,3-reductase: C6W10_23315, C6W10_29175.
* Zeaxanthin <=> Zeaxanthin diglucoside. Zeaxanthin + 2 UDP-glucose <=> Zeaxanthin diglucoside + 2 UDP (R07574, EC 2.4.1.276). Catalysed by zeaxanthin glucosyltransferase: C6W10_21255.
* Penicillin <=> 6-Aminopenicillanate. Penicillin + H2O <=> Carboxylate + 6-Aminopenicillanate (R02170, EC 3.5.1.11). Catalysed by penicillin G amidase: C6W10_00825.
* Penicillin <=> Penicilloic acid. Penicillin + H2O <=> Penicilloic acid (R06363, EC 3.5.2.6). Catalysed by beta-lactamase class A: C6W10_08755, C6W10_34160.
* Fe-coproporphyrin III <=> Coproporphyrin III. Fe-coproporphyrin III + 2 H+ <=> Coproporphyrin III + Fe2+ (R11329, EC 4.99.1.9). Catalysed by protoporphyrin/coproporphyrin ferrochelatase: C6W10_33190.
* Aminofructose 6-phosphate <=> Iminoerythrose 4-phosphate. Aminofructose 6-phosphate + D-Ribose 5-phosphate <=> Iminoerythrose 4-phosphate + Sedoheptulose 7-phosphate (R06590, EC 2.2.1.1). Catalysed by transketolase: C6W10_33605, C6W10_34020.
* AminoDHQ <=> 5-Amino-5-deoxy-3-dehydroshikimate. AminoDHQ <=> 5-Amino-5-deoxy-3-dehydroshikimate + H2O (R06593). Catalysed by 5-deoxy-5-amino-3-dehydroquinate dehydratase: C6W10_21675.
* 5-Amino-5-deoxy-3-dehydroshikimate <=> 3-Amino-5-hydroxybenzoate. 5-Amino-5-deoxy-3-dehydroshikimate <=> 3-Amino-5-hydroxybenzoate + H2O (R06595, EC 4.2.1.144). Catalysed by 3-amino-5-hydroxybenzoate synthase: C6W10_21740.
* Kanosamine <=> Kanosamine 6-phosphate. ATP + Kanosamine <=> ADP + Kanosamine 6-phosphate (R06588, EC 2.7.1.179). Catalysed by kanosamine 6-kinase: C6W10_21650.
* Cadaverine <=> 5-Aminopentanal. Cadaverine + H2O + Oxygen <=> 5-Aminopentanal + Ammonia + Hydrogen peroxide (R06740, EC 1.4.3.21). Catalysed by primary-amine oxidase: C6W10_06190.
* AMP <=> ADP. ATP + AMP <=> 2 ADP (R00127, EC 2.7.4.3). Catalysed by adenylate kinase: C6W10_24565.
* IMP <=> 1-(5'-Phosphoribosyl)-5-formamido-4-imidazolecarboxamide. IMP + H2O <=> 1-(5'-Phosphoribosyl)-5-formamido-4-imidazolecarboxamide (R01127, EC 3.5.4.10). Catalysed by phosphoribosylaminoimidazolecarboxamide formyltransferase / IMP cyclohydrolase: purH (C6W10_23955).
* IMP <=> Xanthosine 5'-phosphate. IMP + NAD+ + H2O <=> Xanthosine 5'-phosphate + NADH + H+ (R01130, EC 1.1.1.205). Catalysed by IMP dehydrogenase: C6W10_24110, C6W10_24115.
* Xanthosine 5'-phosphate <=> Xanthine. Xanthosine 5'-phosphate + Diphosphate <=> Xanthine + 5-Phospho-alpha-D-ribose 1-diphosphate (R02142, EC 2.4.2.8). Catalysed by hypoxanthine phosphoribosyltransferase: hpt (C6W10_07180).
* Xanthosine 5'-phosphate <=> Xanthosine. Xanthosine 5'-phosphate + H2O <=> Xanthosine + Orthophosphate (R02719, EC 3.1.3.5). Catalysed by 5'-nucleotidase: C6W10_06545; 5'-nucleotidase: C6W10_33185; 5'/3'-nucleotidase: C6W10_27590.
* Xanthosine <=> Xanthine. Xanthosine + Orthophosphate <=> Xanthine + alpha-D-Ribose 1-phosphate (R02297, EC 2.4.2.1). Catalysed by purine-nucleoside phosphorylase: deoD (C6W10_06685).
* L-Asparagine <=> L-Aspartate. L-Asparagine + H2O <=> L-Aspartate + Ammonia (R00485, EC 3.5.1.1). Catalysed by L-asparaginase: C6W10_22120.
* Sulfate <=> Adenylyl sulfate. ATP + Sulfate <=> Diphosphate + Adenylyl sulfate (R00529, EC 2.7.7.4). Catalysed by sulfate adenylyltransferase subunit 1: C6W10_09445; sulfate adenylyltransferase subunit 2: C6W10_09440; sulfate adenylyltransferase: cysC (C6W10_23870).
* L-Asparagine <=> L-Aspartate. ATP + L-Aspartate + L-Glutamine + H2O <=> AMP + Diphosphate + L-Asparagine + L-Glutamate (R00578, EC 6.3.5.4). Catalysed by asparagine synthase (glutamine-hydrolysing): C6W10_01235, C6W10_16330, asnB (C6W10_33300).
* Ethanol <=> Acetaldehyde. Ethanol + NAD+ <=> Acetaldehyde + NADH + H+ (R00754, EC 1.1.1.1). Catalysed by S-(hydroxymethyl)glutathione dehydrogenase / alcohol dehydrogenase: C6W10_00715; alcohol dehydrogenase, propanol-preferring: C6W10_03215.
* 5-Phosphoribosylamine <=> 5-Phospho-alpha-D-ribose 1-diphosphate. 5-Phosphoribosylamine + Diphosphate + L-Glutamate <=> L-Glutamine + 5-Phospho-alpha-D-ribose 1-diphosphate + H2O (R01072, EC 2.4.2.14). Catalysed by amidophosphoribosyltransferase: C6W10_31090.
* L-Leucine <=> 4-Methyl-2-oxopentanoate. L-Leucine + 2-Oxoglutarate <=> 4-Methyl-2-oxopentanoate + L-Glutamate (R01090, EC 2.6.1.42). Catalysed by branched-chain amino acid aminotransferase: C6W10_13505.
* Butanoyl-CoA <=> Crotonoyl-CoA. Butanoyl-CoA + FAD <=> FADH2 + Crotonoyl-CoA (R01175, EC 1.3.3.6, 1.3.8.7). Catalysed by acyl-CoA oxidase: C6W10_21825; acyl-CoA dehydrogenase: C6W10_01905, C6W10_07075, C6W10_15530.
* alpha-D-Glucose <=> beta-D-Glucose (R01602, EC 5.1.3.3). Catalysed by aldose 1-epimerase: C6W10_29205.
* beta-D-Glucose <=> beta-D-Glucose 6-phosphate. ATP + beta-D-Glucose <=> ADP + beta-D-Glucose 6-phosphate (R01600, EC 2.7.1.2). Catalysed by glucokinase: C6W10_05420, C6W10_07930, C6W10_11795, C6W10_13665, C6W10_26720.
* beta-D-Glucose <=> beta-D-Glucose 6-phosphate. Polyphosphate + beta-D-Glucose <=> Polyphosphate + beta-D-Glucose 6-phosphate (R02187, EC 2.7.1.63). Catalysed by polyphosphate glucokinase: C6W10_25395.
* Apo-[acyl-carrier protein] <=> Acyl-carrier protein. CoA + Apo-[acyl-carrier protein] <=> Adenosine 3',5'-bisphosphate + Acyl-carrier protein (R01625, EC 2.7.8.7). Catalysed by holo-[acyl-carrier protein] synthase: acpS (C6W10_20220), C6W10_24265.
* alpha-D-Glucose <=> alpha-D-Glucose 6-phosphate. ATP + alpha-D-Glucose <=> ADP + alpha-D-Glucose 6-phosphate (R01786, EC 2.7.1.2). Catalysed by glucokinase: C6W10_05420, C6W10_07930, C6W10_11795, C6W10_13665, C6W10_26720.
* alpha-D-Glucose <=> alpha-D-Glucose 6-phosphate. Polyphosphate + alpha-D-Glucose <=> Polyphosphate + alpha-D-Glucose 6-phosphate (R02189, EC 2.7.1.63). Catalysed by polyphosphate glucokinase: C6W10_25395.
* N-Acetylornithine <=> N-Acetyl-L-glutamate 5-semialdehyde. N-Acetylornithine + 2-Oxoglutarate <=> N-Acetyl-L-glutamate 5-semialdehyde + L-Glutamate (R02283, EC 2.6.1.11). Catalysed by acetylornithine/N-succinyldiaminopimelate aminotransferase: C6W10_31645.
* Prunasin <=> Mandelonitrile. Prunasin + H2O <=> Mandelonitrile + D-Glucose (R02558, EC 3.2.1.21). Catalysed by beta-glucosidase: C6W10_15570, C6W10_25545, C6W10_25675, C6W10_32505, C6W10_35065; beta-glucosidase: C6W10_05785, C6W10_15520, C6W10_31560.
* Prunasin <=> Amygdalin. Prunasin + D-Glucose <=> Amygdalin + H2O (R02985, EC 3.2.1.21). Catalysed by beta-glucosidase: C6W10_15570, C6W10_25545, C6W10_25675, C6W10_32505, C6W10_35065; beta-glucosidase: C6W10_05785, C6W10_15520, C6W10_31560.
* (S)-3-Hydroxybutanoyl-CoA <=> Crotonoyl-CoA. (S)-3-Hydroxybutanoyl-CoA <=> Crotonoyl-CoA + H2O (R03026, EC 4.2.1.17). Catalysed by enoyl-CoA hydratase: C6W10_13080.
* (S)-2-Methylbutanoyl-CoA <=> 2-Methylbut-2-enoyl-CoA. (S)-2-Methylbutanoyl-CoA + Acceptor <=> 2-Methylbut-2-enoyl-CoA + Reduced acceptor (R03172, EC 1.3.8.5, 1.3.8.7). Catalysed by acyl-CoA dehydrogenase: C6W10_01905, C6W10_07075, C6W10_15530; short-chain 2-methylacyl-CoA dehydrogenase: C6W10_34475.
* Links (S)-2-Methylbutanoyl-CoA and CoA. (S)-2-Methylbutanoyl-CoA + Enzyme N6-(dihydrolipoyl)lysine <=> CoA + [Dihydrolipoyllysine-residue (2-methylpropanoyl)transferase] S-(2-methylbutanoyl)dihydrolipoyllysine (R03174, EC 2.3.1.168). Catalysed by 2-oxoisovalerate dehydrogenase E2 component (dihydrolipoyl transacylase): C6W10_30745.
* 5-Phosphoribosylamine <=> 5'-Phosphoribosylglycinamide. ATP + 5-Phosphoribosylamine + Glycine <=> ADP + Orthophosphate + 5'-Phosphoribosylglycinamide (R04144, EC 6.3.4.13). Catalysed by phosphoribosylamine---glycine ligase: C6W10_30960.
* 5'-Phosphoribosyl-N-formylglycinamide <=> 2-(Formamido)-N1-(5'-phosphoribosyl)acetamidine. ATP + 5'-Phosphoribosyl-N-formylglycinamide + L-Glutamine + H2O <=> ADP + Orthophosphate + 2-(Formamido)-N1-(5'-phosphoribosyl)acetamidine + L-Glutamate (R04463, EC 6.3.5.3). Catalysed by phosphoribosylformylglycinamidine synthase subunit PurS: C6W10_31060; phosphoribosylformylglycinamidine synthase subunit PurQ / glutaminase: C6W10_31065; phosphoribosylformylglycinamidine synthase subunit PurL: C6W10_31070.
* 2-(Formamido)-N1-(5'-phosphoribosyl)acetamidine <=> Aminoimidazole ribotide. ATP + 2-(Formamido)-N1-(5'-phosphoribosyl)acetamidine <=> ADP + Orthophosphate + Aminoimidazole ribotide (R04208, EC 6.3.3.1). Catalysed by phosphoribosylformylglycinamidine cyclo-ligase: C6W10_31095.
* Aminoimidazole ribotide <=> 5-Carboxyamino-1-(5-phospho-D-ribosyl)imidazole. ATP + Aminoimidazole ribotide + HCO3- <=> ADP + Orthophosphate + 5-Carboxyamino-1-(5-phospho-D-ribosyl)imidazole (R07404, EC 6.3.4.18). Catalysed by 5-(carboxyamino)imidazole ribonucleotide synthase: C6W10_23465.
* 5-Carboxyamino-1-(5-phospho-D-ribosyl)imidazole <=> 1-(5-Phospho-D-ribosyl)-5-amino-4-imidazolecarboxylate (R07405, EC 5.4.99.18). Catalysed by 5-(carboxyamino)imidazole ribonucleotide mutase: purE (C6W10_23460).
* 1-(5-Phospho-D-ribosyl)-5-amino-4-imidazolecarboxylate <=> 1-(5'-Phosphoribosyl)-5-amino-4-(N-succinocarboxamide)-imidazole. ATP + 1-(5-Phospho-D-ribosyl)-5-amino-4-imidazolecarboxylate + L-Aspartate <=> ADP + Orthophosphate + 1-(5'-Phosphoribosyl)-5-amino-4-(N-succinocarboxamide)-imidazole (R04591, EC 6.3.2.6). Catalysed by phosphoribosylaminoimidazole-succinocarboxamide synthase: C6W10_10525.
* 1-(5'-Phosphoribosyl)-5-amino-4-(N-succinocarboxamide)-imidazole <=> 1-(5'-Phosphoribosyl)-5-amino-4-imidazolecarboxamide. 1-(5'-Phosphoribosyl)-5-amino-4-(N-succinocarboxamide)-imidazole <=> Fumarate + 1-(5'-Phosphoribosyl)-5-amino-4-imidazolecarboxamide (R04559, EC 4.3.2.2). Catalysed by adenylosuccinate lyase: C6W10_31045.
* 1-(5'-Phosphoribosyl)-5-amino-4-imidazolecarboxamide <=> 1-(5'-Phosphoribosyl)-5-formamido-4-imidazolecarboxamide. 10-Formyltetrahydrofolate + 1-(5'-Phosphoribosyl)-5-amino-4-imidazolecarboxamide <=> Tetrahydrofolate + 1-(5'-Phosphoribosyl)-5-formamido-4-imidazolecarboxamide (R04560, EC 2.1.2.3). Catalysed by phosphoribosylaminoimidazolecarboxamide formyltransferase / IMP cyclohydrolase: purH.
* (2S,3S)-3-Hydroxy-2-methylbutanoyl-CoA <=> 2-Methylbut-2-enoyl-CoA. (2S,3S)-3-Hydroxy-2-methylbutanoyl-CoA <=> 2-Methylbut-2-enoyl-CoA + H2O (R04204, EC 4.2.1.17). Catalysed by enoyl-CoA hydratase: C6W10_13080.
* 2-Octaprenyl-6-methoxy-1,4-benzoquinone <=> 2-Octaprenyl-3-methyl-6-methoxy-1,4-benzoquinone. 2-Octaprenyl-6-methoxy-1,4-benzoquinone + S-Adenosyl-L-methionine <=> 2-Octaprenyl-3-methyl-6-methoxy-1,4-benzoquinone + S-Adenosyl-L-homocysteine (R04990). Catalysed by demethylmenaquinone methyltransferase / 2-methoxy-6-polyprenyl-1,4-benzoquinol methylase: C6W10_28555.
* 2-Octaprenyl-3-methyl-5-hydroxy-6-methoxy-1,4-benzoquinone <=> Ubiquinone-8. 2-Octaprenyl-3-methyl-5-hydroxy-6-methoxy-1,4-benzoquinone + S-Adenosyl-L-methionine <=> Ubiquinone-8 + S-Adenosyl-L-homocysteine (R05614, EC 2.1.1.64). Catalysed by 2-polyprenyl-6-hydroxyphenyl methylase / 3-demethylubiquinone-9 3-methyltransferase: C6W10_07435.
* Diplopterol <=> Squalene. Squalene + H2O <=> Diplopterol (R07323, EC 4.2.1.129). Catalysed by squalene-hopene/tetraprenyl-beta-curcumene cyclase: shc (C6W10_01300).
* Very-long-chain acyl-CoA <=> Very-long-chain alpha-carboxyacyl-CoA. ATP + Very-long-chain acyl-CoA + HCO3- <=> ADP + Orthophosphate + Very-long-chain alpha-carboxyacyl-CoA (R13256, EC 6.4.1.-). Catalysed by acetyl-CoA/propionyl-CoA/long-chain acyl-CoA carboxylase, biotin carboxylase, biotin carboxyl carrier protein: C6W10_09800; propionyl-CoA/long-chain acyl-CoA carboxylase carboxyl transferase subunit: C6W10_09880.
* Links Very-long-chain acyl-[acyl-carrier protein] and Very-long-chain trans-2-enoyl-[acyl-carrier protein]. Very-long-chain acyl-[acyl-carrier protein] + NAD+ <=> Very-long-chain trans-2-enoyl-[acyl-carrier protein] + NADH + H+ (R13265, EC 1.3.1.118). Catalysed by meromycolic acid enoyl-[acyl-carrier protein] reductase: C6W10_33195.
* UDP-glucose <=> D-Glucose 1-phosphate. UTP + D-Glucose 1-phosphate <=> Diphosphate + UDP-glucose (R00289, EC 2.7.7.9). Catalysed by UTP--glucose-1-phosphate uridylyltransferase: C6W10_09230.
* UDP-glucose <=> Amylose. UDP-glucose + Amylose <=> UDP + Amylose (R00292, EC 2.4.1.11). Catalysed by glycogen synthase: C6W10_06430, C6W10_06435, C6W10_30910, C6W10_33040.
* D-Fructose <=> D-Fructose 6-phosphate. ATP + D-Fructose <=> ADP + D-Fructose 6-phosphate (R00760, EC 2.7.1.4). Catalysed by fructokinase: C6W10_33290.
* Sucrose <=> D-Fructose. Sucrose + H2O <=> D-Fructose + D-Glucose (R00801, EC 3.2.1.20). Catalysed by alpha-glucosidase: C6W10_09540, C6W10_09565, C6W10_22525, C6W10_31260.
* UDP-glucose <=> alpha,alpha'-Trehalose 6-phosphate. UDP-glucose + alpha-D-Glucose 6-phosphate <=> UDP + alpha,alpha'-Trehalose 6-phosphate (R02737, EC 2.4.1.15). Catalysed by trehalose 6-phosphate synthase: C6W10_26690, C6W10_35385.
* alpha,alpha'-Trehalose 6-phosphate <=> alpha,alpha-Trehalose. alpha,alpha'-Trehalose 6-phosphate + H2O <=> alpha,alpha-Trehalose + Orthophosphate (R02778, EC 3.1.3.12). Catalysed by trehalose 6-phosphate phosphatase: otsB (C6W10_09930).
* UDP-glucose <=> UDP-3-ketoglucose. UDP-glucose + NAD+ <=> UDP-3-ketoglucose + NADH + H+ (R06594, EC 1.1.1.-). Catalysed by oxidoreductase: C6W10_21700.
* UDP-3-ketoglucose <=> UDP-kanosamine. UDP-3-ketoglucose + L-Glutamate <=> UDP-kanosamine + 2-Oxoglutarate (R06586, EC 2.6.1.-). Catalysed by 3-amino-5-hydroxybenzoate synthase: C6W10_21740.
* UDP-kanosamine <=> Kanosamine (R06587). Catalysed by AHBA synthesis associated protein: C6W10_21735.
* (S)-3-Methyl-2-oxopentanoic acid + Enzyme N6-(lipoyl)lysine <=> [Dihydrolipoyllysine-residue (2-methylpropanoyl)transferase] S-(2-methylbutanoyl)dihydrolipoyllysine + CO2 (R04225, EC 1.2.4.4). Catalysed by 2-oxoisovalerate dehydrogenase E1 component subunit alpha: pdhA (C6W10_30755); 2-oxoisovalerate dehydrogenase E1 component subunit beta: C6W10_30750; 2-oxoisovalerate dehydrogenase E1 component: C6W10_27380.
* Prephytoene diphosphate <=> all-trans-Phytoene + Diphosphate (R07270, EC 2.5.1.32). Catalysed by 15-cis-phytoene synthase: hpnD, C6W10_31230.
* Enzyme N6-(dihydrolipoyl)lysine + NAD+ <=> Enzyme N6-(lipoyl)lysine + NADH + H+ (R07618, EC 1.8.1.4). Catalysed by dihydrolipoyl dehydrogenase: lpdA.
* Long-chain acyl-[acyl-carrier protein] + NAD+ <=> Long-chain trans-2-enoyl-[acyl-carrier protein] + NADH + H+ (R13261, EC 1.3.1.118). Catalysed by meromycolic acid enoyl-[acyl-carrier protein] reductase: C6W10_33195.

Other genes on the map
* ppdK (C6W10_34825): pyruvate, phosphate dikinase [K01006; EC 2.7.9.1]
* C6W10_13795: phosphate acyltransferase PlsX [K03621; EC 2.3.1.274]
* C6W10_01670: L-lysine 6-monooxygenase [K10531; EC 1.14.13.195, 1.14.13.196]
* C6W10_28755: hypothetical protein [K19200]
* C6W10_12700: enediyne biosynthesis protein [K21160]
* C6W10_12725: hypothetical protein [K21161]
* C6W10_12730: RNA-binding protein [K21162]
* C6W10_12735: enediyne biosynthesis protein [K21163]
* C6W10_12755: cytochrome P450 [K21164]
* C6W10_12695: regulator [K21165]
* C6W10_12690: glucose-methanol-choline oxidoreductase [K21166]
* C6W10_12670: TIGR03084 family protein [K21167]

Modules complete in this genome
* Valine/isoleucine biosynthesis, pyruvate => valine / 2-oxobutanoate => isoleucine (M00019)
* Riboflavin biosynthesis, plants and bacteria, GTP => riboflavin/FMN/FAD (M00125)
* C10-C20 isoprenoid biosynthesis, bacteria (M00364)
* C10-C20 isoprenoid biosynthesis, archaea (M00365)
* Histidine biosynthesis, PRPP => histidine (M00026)
* Glyoxylate cycle (M00012)
* Pantothenate biosynthesis, valine/L-aspartate => pantothenate (M00119)
* Threonine biosynthesis, aspartate => homoserine => threonine (M00018)
* C5 isoprenoid biosynthesis, non-mevalonate pathway (M00096)
* Lycopene biosynthesis, geranylgeranyl-PP => lycopene (M00097)
* Leucine biosynthesis, 2-oxoisovalerate => 2-oxoisocaproate (M00432)
* 9-membered enediyne core biosynthesis, malonyl-CoA => 3-hydroxyhexadeca-4,6,8,10,12,14-hexaenoyl-ACP => 9-membered enediyne core (M00824)
* Siroheme biosynthesis, glutamyl-tRNA => siroheme (M00846)
* dTDP-L-Rha biosynthesis, Glc-1P => dTDP-L-Rha (M00793)
* Ornithine-ammonia cycle (M00978)

Related pathways
* Glycolysis / Gluconeogenesis; Citrate cycle (TCA cycle); Pentose phosphate pathway; Ascorbate and aldarate metabolism; Mycolic acid biosynthesis; Ubiquinone and other terpenoid-quinone biosynthesis; Arginine biosynthesis; Purine metabolism; Alanine, aspartate and glutamate metabolism; Glycine, serine and threonine metabolism; Monobactam biosynthesis; Cysteine and methionine metabolism; Valine, leucine and isoleucine degradation; Valine, leucine and isoleucine biosynthesis; Lysine biosynthesis; Penicillin and cephalosporin biosynthesis; Carbapenem biosynthesis; Histidine metabolism; Tryptophan metabolism; Phenylalanine, tyrosine and tryptophan biosynthesis; Novobiocin biosynthesis; Phenazine biosynthesis; Cyanoamino acid metabolism; Starch and sucrose metabolism; Streptomycin biosynthesis; Polyketide sugar unit biosynthesis; Acarbose and validamycin biosynthesis; Glycerolipid metabolism; Glycerophospholipid metabolism; alpha-Linolenic acid metabolism; Glyoxylate and dicarboxylate metabolism; Butanoate metabolism; Riboflavin metabolism; Pantothenate and CoA biosynthesis; Porphyrin metabolism; Terpenoid backbone biosynthesis; Carotenoid biosynthesis; Sesquiterpenoid and triterpenoid biosynthesis; Biosynthesis of various siderophores; Biosynthesis of various antibiotics; Biosynthesis of various plant secondary metabolites; Biosynthesis of ansamycins; Biosynthesis of enediyne antibiotics
